AGORA2 Acinetobacter baumannii AYE: Reactions with no subsystem
Organism: Acinetobacter baumannii AYE
19 reactions and 7 genes.

1. ATP synthase (four protons for one ATP), periplasmatic
   ADP [cytosol] + 4 H+ [periplasm] + phosphate [cytosol] → ATP [cytosol] + H2O [cytosol] + 3 H+ [cytosol]

2. cytochrome oxidase bd (ubiquinol-8: 2 protons), periplasmatic
   2 H+ [cytosol] + 0.5 O2 [cytosol] + Ubiquinol-8 [cytosol] → H2O [cytosol] + 2 H+ [periplasm] + Ubiquinone-8 [cytosol]

3. FMNH2-dependent monooxygenase, EC 1.14.14.5
   Reduced FMN + Isethionic acid + O2 → FMN + glycolaldehyde + H2O + H+ + Sulfite  (cytosol)
   Genes: ABAYE_RS19050
   MetaNetX MNXR82815

4. FMNH2-dependent monooxygenase (methanesulfonate), EC 1.14.14.34, 1.14.14.5, 1.14.14.
   Reduced FMN + methanesulfonate + O2 → formaldehyde + FMN + H2O + H+ + Sulfite  (cytosol)
   Genes: ABAYE_RS19050
   MetaNetX MNXR82816

5. FMNH2-dependent monooxygenase (ethanesulfonate)
   ethanesulfonate + Reduced FMN + O2 → Acetaldehyde + FMN + H2O + H+ + Sulfite  (cytosol)
   Genes: ABAYE_RS19050
   MetaNetX MNXR82817

6. FMNH2-dependent monooxygenase (butanesulfonate), EC 1.14.14.5
   butanesulfonate + Reduced FMN + O2 → Butanal + FMN + H2O + H+ + Sulfite  (cytosol)
   Genes: ABAYE_RS19050
   MetaNetX MNXR82818

7. FMN-dependent monooxygenase (hexanesulfonate)
   Reduced FMN + hexanesulfonate + O2 → FMN + H2O + H+ + hexanal + Sulfite  (cytosol)
   Genes: ABAYE_RS19050
   MetaNetX MNXR94327

8. FMNH2-dependent monooxygenase (sulfoacetate)
   Reduced FMN + O2 + sulfoacetate → FMN + glyoxylate + H2O + H+ + Sulfite  (cytosol)
   Genes: ABAYE_RS19050
   MetaNetX MNXR82820

9. ferredoxin oxidoreductase, EC 1.18.1.2
   Reduced ferredoxin + NADP+ ⇌ Oxidized ferredoxin + H+ + NADPH  (cytosol)
   Genes: ABAYE_RS06370 or ABAYE_RS15170
   MetaNetX MNXR2293

10. hydrogenase (ubiquinone-8: 2 protons), periplasmatic
   Hydrogen [cytosol] + 2 H+ [cytosol] + Ubiquinone-8 [cytosol] → 2 H+ [periplasm] + Ubiquinol-8 [cytosol]

11. NADH dehydrogenase (ubiquinone-8 ), EC 1.6.5.3
   H+ + NADH + Ubiquinone-8 → NAD+ + Ubiquinol-8  (cytosol)
   Genes: ABAYE_RS08995 or ABAYE_RS05400
   MetaNetX MNXR83430

12. NADH dehydrogenase (ubiquinone-8 & 3.5 protons), periplasmatic
   4.5 H+ [cytosol] + NADH [cytosol] + Ubiquinone-8 [cytosol] → 3.5 H+ [periplasm] + NAD+ [cytosol] + Ubiquinol-8 [cytosol]

13. NADH dehydrogenase (demethylmenaquinone-8 & 0 protons), EC 1.6.5.3
   2-Demethylmenaquinone 8 + H+ + NADH → 2-Demethylmenaquinol 8 + NAD+  (cytosol)
   Genes: ABAYE_RS08995 or ABAYE_RS05400
   MetaNetX MNXR26765

14. nitrite Reductase (NADH), EC 1.7.1.15
   5 H+ + 3 NADH + Nitrite → 2 H2O + 3 NAD+ + Ammonium  (cytosol)
   Genes: 509173.8.1541_49.peg or 509173.8.1542_49.peg
   MetaNetX MNXR83471

15. Nitrite reductase (NADP), EC 1.7.1.4
   5 H+ + 3 NADPH + Nitrite → 2 H2O + 3 NADP+ + Ammonium  (cytosol)
   Genes: 509173.8.1541_49.peg or 509173.8.1542_49.peg
   MetaNetX MNXR83472

16. Cytochrome oxidase, proton pump (Menaquinol), periplasmatic
   4 H+ [cytosol] + Menaquinol 8 [cytosol] + 0.5 O2 [cytosol] → H2O [cytosol] + 4 H+ [periplasm] + Menaquinone 8 [cytosol]

17. NADH dehydrogenase (menaquinone-8 & 0 protons), EC 1.6.5.3
   H+ + Menaquinone 8 + NADH → Menaquinol 8 + NAD+  (cytosol)
   Genes: ABAYE_RS08995 or ABAYE_RS05400
   MetaNetX MNXR83428

18. cytochrome oxidase bd (menaquinol-8: 2 protons), periplasmatic
   2 H+ [cytosol] + Menaquinol 8 [cytosol] + 0.5 O2 [cytosol] → H2O [cytosol] + 2 H+ [periplasm] + Menaquinone 8 [cytosol]

19. bio1
   0.0030965 10-Formyltetrahydrofolate + 0.0030965 2-Demethylmenaquinone 8 + 0.0030965 5-Methyltetrahydrofolate + 0.0030965 acyl carrier protein + 0.025011 Peptidoglycan polymer (n subunits) + 0.0030965 Adenosylcobalamin + 0.42793 L-alanine + 0.0030965 S-Adenosyl-L-methionine + 0.2467 L-arginine + 0.20083 L-asparagine + 0.20083 L-aspartate + 40.1102 ATP + 0.0030965 calcium(2+) + 0.0030965 Chloride + 0.010648 cardiolipin (tetraoctadecanoyl, n-C18:0) + 0.010648 cardiolipin (14-methyl-hexadecanoyl, anteiso-C17) + 0.010648 cardiolipin (15-methyl-hexadecanoyl, iso-C17) + 0.0030965 CoA + 0.0030965 Co2+ + 0.025011 core oligosaccharide lipid A + 0.084104 CTP + 0.0030965 Cu2+ + 0.076147 L-cysteine + 0.019451 dATP + 0.012594 dCTP + 0.012594 dGTP + DNA replication + 0.02504 dTDP-L-rhamnose + 0.019451 dTTP + 0.0030965 FAD + 0.0030965 Fe2+ + 0.0030965 Fe3+ + 0.21909 L-glutamine + 0.21909 L-glutamate + 0.50987 Glycine + 0.0030965 Reduced glutathione + 0.13541 GTP + 35.5403 H2O + 0.079264 L-histidine + 0.2418 L-isoleucine + 0.0030965 potassium + 0.02504 KDO(2)-lipid IV(A) with laurate + 0.37539 L-leucine + 0.28544 L-lysine + 0.1278 L-methionine + 0.0030965 magnesium + 0.0030965 Mn2+ + 0.0030965 Menaquinone 8 + 0.0030965 NAD+ + 0.0030965 NADP+ + 0.010648 phosphatidylethanolamine (dioctadecanoyl, n-C18:0) + 0.010648 Phosphatidylethanolamine (14-methyl-hexadecanoyl, anteiso-C17) + 0.010648 Phosphatidylethanolamine (15-methyl-hexadecanoyl, iso-C17) + 0.010648 Phosphatidylglycerol (dioctadecanoyl, n-C18:0) + 0.010648 Phosphatidylglycerol (14-methyl-hexadecanoyl, anteiso-C17) + 0.010648 Phosphatidylglycerol (15-methyl-hexadecanoyl, iso-C17) + 0.15452 L-phenylalanine + 0.0030965 Protoheme + 0.18435 L-proline + Protein biosynthesis + 0.0030965 Putrescine + 0.0030965 Pyridoxal 5-phosphate + 0.0030965 Ubiquinone-8 + 0.0030965 Riboflavin + RNA transcription + 0.17946 L-serine + 0.0030965 Siroheme + 0.0030965 sulfate + 0.0030965 Spermidine + 0.0030965 5,6,7,8-Tetrahydrofolate + 0.0030965 Thiamine diphosphate + 0.21107 L-threonine + 0.047202 L-tryptophan + 0.12068 L-tyrosine + 0.025011 Undecaprenyl diphosphate + 0.090832 UTP + 0.35223 L-valine + 0.0030965 Zinc → 0.025011 Peptidoglycan polymer (n-1 subunits) + 40 ADP + 0.0030965 apoprotein + Produced biomass + 0.0030965 Cobinamide + 0.0030965 5,6-Dimethylbenzimidazole + 40 H+ + 39.9969 phosphate + 0.48461 Diphosphate  (cytosol)